A KEGG organism pathway
Organism: Xenorhabdus nematophila AN6/1 (Prokaryotes > Bacteria > Enterobacteria > Xenorhabdus)
Projected from a reference pathway through KEGG orthologs, so not all of it need apply to this organism.

Reaction sequence 1
1. Starch => D-Glucose 1-phosphate. Starch + Orthophosphate <=> Amylose + D-Glucose 1-phosphate (R02111, EC 2.4.1.1). Catalysed by glycogen phosphorylase: malP (XNC2_4135); 4-alpha-glucanotransferase: malQ (XNC2_4136); pullulanase: XNC2_1354.
2. D-Glucose 1-phosphate <=> D-Glucose 6-phosphate (R08639, EC 5.4.2.2). Catalysed by phosphoglucomutase: pgm (XNC2_1349).

Further reactions
D-Glucose 1-phosphate => UDP-glucose. UTP + D-Glucose 1-phosphate <=> Diphosphate + UDP-glucose (R00289, EC 2.7.7.9). Catalysed by UTP--glucose-1-phosphate uridylyltransferase: galU (XNC2_2393).
D-Glucose => D-Glucose 6-phosphate. ATP + D-Glucose <=> ADP + D-Glucose 6-phosphate (R00299, EC 2.7.1.2). Catalysed by glucokinase: glk (XNC2_3762).
D-Glucose 6-phosphate <=> D-Fructose 6-phosphate (R00771, EC 5.3.1.9). Catalysed by glucose-6-phosphate isomerase: pgi (XNC2_3795).
alpha,alpha'-Trehalose 6-phosphate => D-Glucose + D-Glucose 6-phosphate. H2O + alpha,alpha'-Trehalose 6-phosphate <=> D-Glucose + D-Glucose 6-phosphate (R00837, EC 3.2.1.93). Catalysed by trehalose-6-phosphate hydrolase: treC (XNC2_4429).
alpha,alpha-Trehalose => alpha,alpha'-Trehalose 6-phosphate. alpha,alpha-Trehalose + Protein N(pi)-phospho-L-histidine <=> alpha,alpha'-Trehalose 6-phosphate + Protein histidine (R02780, EC 2.7.1.201). Catalysed by sugar PTS system EIIA component: crr (XNC2_3095); trehalose PTS system EIIBC or EIIBCA component: treB (XNC2_4430).
Maltose => Maltose 6'-phosphate. Protein N(pi)-phospho-L-histidine + Maltose <=> Protein histidine + Maltose 6'-phosphate (R04111, EC 2.7.1.208). Catalysed by sugar PTS system EIIA component: crr.
Maltose => D-Glucose + Amylose. Amylose + n D-Glucose <=> n Maltose (R05196, EC 2.4.1.25). Catalysed by 4-alpha-glucanotransferase: malQ.
D-Fructose => D-Fructose 6-phosphate. ATP + D-Fructose <=> ADP + D-Fructose 6-phosphate (R00760, EC 2.7.1.4). Catalysed by fructokinase: mak (XNC2_3633).

Name of this pathway: Starch and sucrose metabolism - Xenorhabdus nematophila AN6/1
KEGG pathway xnm00500
Class: Metabolism > Carbohydrate metabolism

Modules complete in this genome
Glycogen degradation, glycogen => glucose-6P (M00855)
